De Novo Triacylglycerol Biosynthesis TG(i-20:0/i-17:0/i-17:0) (SMP0107531, PW108572)

Organism: Rattus norvegicus
Category: Metabolic

Description:
A triglyceride (TG, triacylglycerol, TAG, or triacylglyceride) is an ester derived from glycerol and three fatty acids. Triglycerides are the main constituents of body fat in humans and other animals, as well as vegetable fat. They are also present in the blood to enable the bidirectional transference of adipose fat and blood glucose from the liver, and are a major component of human skin oils (Wikipedia). De novo biosynthesis of triglycerides is also known as the phosphatidic acid pathway, and it is mainly associated with the liver and adipose tissue. All membrane-localized enzymes are coloured dark green in the image. First, dihydroxyacetone phosphate (or glycerone phosphate) from glycolysis is used by the cytosolic enzyme glycerol-3-phosphate dehydrogenase [NAD(+)] to synthesize sn-glycerol 3-phosphate. Second, the mitochondrial outer membrane enzyme glycerol-3-phosphate acyltransferase esterifies an acyl-group to the sn-1 position of sn-glycerol 3-phosphate to form 1-acyl-sn-glycerol 3-phosphate (lysophosphatidic acid or LPA). The next three steps are localized to the endoplasmic reticulum membrane. The enzyme 1-acyl-sn-glycerol-3-phosphate acyltransferase converts LPA into phosphatidic acid (1,2-diacyl-sn-glycerol 3-phosphate) by esterifying an acyl-group to the sn-2 position of the glycerol backbone. Next, magnesium-dependent phosphatidate phosphatase catalyzes the conversion of phosphatidic acid into diacylglycerol. Last, the enzyme diacylglycerol O-acyltransferase synthesizes triacylglycerol from diacylglycerol and a fatty acyl-CoA.

Reactions and transport:
1. NADH + Dihydroxyacetone phosphate + Hydrogen Ion => NAD + Glycerol 3-phosphate; catalyst: Glycerol-3-phosphate dehydrogenase [NAD(+)], cytoplasmic (Gpd1l)
2. Isoeicosanoyl-CoA + Glycerol 3-phosphate => Coenzyme A + LPA(i-20:0/0:0); catalyst: Glycerol-3-phosphate acyltransferase 2, mitochondrial (Gpat2)
3. Transport: LPA(i-20:0/0:0) [Mitochondrial Outer Membrane] => LPA(i-20:0/0:0) [Endoplasmic Reticulum Membrane]
4. LPA(i-20:0/0:0) + Isoheptadecanoyl-CoA => Coenzyme A + PA(i-20:0/i-17:0); catalyst: 1-acylglycerol-3-phosphate O-acyltransferase 1
5. Water + PA(i-20:0/i-17:0) => DG(i-20:0/i-17:0/0:0) + Phosphate; catalyst: Lipin 2
6. DG(i-20:0/i-17:0/0:0) + Isoheptadecanoyl-CoA => Coenzyme A + TG(i-20:0/i-17:0/i-17:0); catalyst: Diacylglycerol O-acyltransferase (Dgat1)

Linked pathways:
Glycolysis via Dihydroxyacetone phosphate

Proteins:
Glycerol-3-phosphate dehydrogenase [NAD(+)] (Gpd1l, D3ZAP9); Glycerol-3-phosphate acyltransferase 2, mitochondrial (Gpat2, D3ZI76); 1-acylglycerol-3-phosphate O-acyltransferase 1; Lipin 2; Diacylglycerol O-acyltransferase 1 (Dgat1, Q9ERM3)

Metabolites:
Coenzyme A; DG(i-20:0/i-17:0/0:0); Dihydroxyacetone phosphate; Glycerol 3-phosphate; Hydrogen Ion; Isoeicosanoyl-CoA; Isoheptadecanoyl-CoA; LPA(i-20:0/0:0); NAD; NADH; PA(i-20:0/i-17:0); Phosphate; TG(i-20:0/i-17:0/i-17:0); Water